Glycolysis / gluconeogenesis in Saccharomyces cerevisiae S288C
Subsystem of The Consensus Genome-Scale Metabolic Model of Yeast (hongzhonglu/digital_cell_course), a genome-scale metabolic model of Saccharomyces cerevisiae S288C. It holds 25 reactions and 40 genes.

- acetaldehyde + H2O + NAD → acetate + 2 H+ + NADH in the mitochondrion. aldehyde dehydrogenase (acetylaldehyde, NAD) (EC 1.2.1.5), encoded by ALD4 [YOR374W]. PMID 15256563.
- D-fructose 1-phosphate ⇌ D-glyceraldehyde + dihydroxyacetone phosphate in the cytoplasm. D-fructose 1-phosphate D-glyceraldehyde-3-phosphate-lyase (EC 4.1.2.13), encoded by FBA1 [YKL060C].
- D-fructose 1,6-bisphosphate ⇌ dihydroxyacetone phosphate + glyceraldehyde 3-phosphate in the cytoplasm. fructose-bisphosphate aldolase (EC 4.1.2.13), encoded by FBA1 [YKL060C]. PMID 8435847.
- sedoheptulose 1,7-bisphosphate ⇌ D-erythrose 4-phosphate + dihydroxyacetone phosphate in the cytoplasm. sedoheptulose 1,7-bisphosphate D-glyceraldehyde-3-phosphate-lyase (EC 4.1.2.13), encoded by FBA1 [YKL060C].
- dihydroxyacetone phosphate ⇌ glyceraldehyde 3-phosphate in the cytoplasm. triose-phosphate isomerase (EC 5.3.1.1), encoded by TPI1 [YDR050C]. PMID 6759603.
- glyceraldehyde 3-phosphate + NAD + phosphate ⇌ 1,3-bisphospho-D-glycerate + H+ + NADH in the cytoplasm. glyceraldehyde-3-phosphate dehydrogenase (EC 1.2.1.12), encoded by TDH3 [YGR192C] or TDH1 [YJL052W] or TDH2 [YJR009C]. PMID 3905788.
- 1,3-bisphospho-D-glycerate ⇌ 2,3-bisphospho-D-glyceric acid + H+ in the cytoplasm. diphosphoglyceromutase (EC 5.4.2.11), encoded by GPM1 [YKL152C]. PMID 6313356.
- 1,3-bisphospho-D-glycerate + ADP ⇌ 3-phosphonato-D-glycerate(3-) + ATP in the cytoplasm. phosphoglycerate kinase (EC 2.7.2.3), encoded by PGK1 [YCR012W]. PMID 6347186.
- 3-phosphonato-D-glycerate(3-) ⇌ 2-phospho-D-glyceric acid in the cytoplasm. phosphoglycerate mutase (EC 5.4.2.11), encoded by YOR283W or GPM1 [YKL152C]. PMID 3033435.
- 2-phospho-D-glyceric acid ⇌ H2O + phosphoenolpyruvate in the cytoplasm. enolase (EC 4.2.1.11), encoded by ERR2 [YPL281C] or ENO1 [YGR254W] or ENO2 [YHR174W] or ERR3 [YMR323W] or ERR1 [YOR393W]. PMID 7520111.
- ADP + H+ + phosphoenolpyruvate → ATP + pyruvate in the cytoplasm. pyruvate kinase (EC 2.7.1.40), encoded by CDC19 [YAL038W] or PYK2 [YOR347C]. PMID 6185493.
- H+ + pyruvate → acetaldehyde + CO2 in the cytoplasm. pyruvate decarboxylase (EC 4.1.1.-, 4.1.1.1, 4.1.1.43, 4.1.1.74), encoded by PDC6 [YGR087C] or PDC1 [YLR044C] or PDC5 [YLR134W].
- acetaldehyde + H2O + NADP(+) → acetate + 2 H+ + NADPH in the cytoplasm. aldehyde dehydrogenase (acetaldehyde, NADP) (EC 1.2.1.4), encoded by ALD6 [YPL061W]. PMID 15256563.
- acetaldehyde + H+ + pyruvate → (R)-acetoin + CO2 in the cytoplasm. pyruvate decarboxylase (acetoin-forming) (EC 4.1.1.-, 4.1.1.1, 4.1.1.43, 4.1.1.74), encoded by PDC6 [YGR087C] or PDC1 [YLR044C] or PDC5 [YLR134W]. PMID 12902239.
- acetaldehyde + H+ + NADH → ethanol + NAD in the cytoplasm. alcohol dehydrogenase, (acetaldehyde to ethanol) (EC 1.1.1.1), encoded by ADH5 [YBR145W] or ADH1 [YOL086C]. PMID 12499363.
- acetaldehyde + H2O + NAD → acetate + 2 H+ + NADH in the cytoplasm. acetaldehyde dehydrogenase (EC 1.2.1.3), encoded by HFD1 [YMR110C] or ALD2 [YMR170C] or ALD5 [YER073W] or ALD4 [YOR374W]. MetaNetX ID curated (PR #220) | KEGG ID curated (PR #220) | model.S(601,851) curated (PR #222)
- ATP + D-fructose → ADP + D-fructose 6-phosphate + H+ in the cytoplasm. hexokinase (D-fructose:ATP) (EC 2.7.1.1), encoded by NGK1 [YLR446W] or HXK1 [YFR053C] or HXK2 [YGL253W].
- D-glucose 6-phosphate ⇌ D-fructose 6-phosphate in the cytoplasm. glucose-6-phosphate isomerase (EC 5.3.1.9), encoded by PGI1 [YBR196C]. PMID 8435847. alternative MetaNetX ID MNXR130328 (PR #220)
- ATP + D-fructose 6-phosphate → ADP + D-fructose 1,6-bisphosphate + H+ in the cytoplasm. phosphofructokinase (EC 2.7.1.11), encoded by PFK1 [YGR240C] and PFK2 [YMR205C]. PMID 3007939.
- ATP + D-glucose → ADP + D-glucose 6-phosphate + H+ in the cytoplasm. hexokinase (D-glucose:ATP) (EC 2.7.1.1, 2.7.1.2), encoded by NGK1 [YLR446W] or GLK1 [YCL040W] or HXK1 [YFR053C] or HXK2 [YGL253W] or EMI2 [YDR516C]. PMID 6394965.
- ATP + D-mannose → ADP + D-mannose 6-phosphate + H+ in the cytoplasm. hexokinase (D-mannose:ATP) (EC 2.7.1.1), encoded by NGK1 [YLR446W] or HXK1 [YFR053C] or HXK2 [YGL253W].
- CoA + NAD + pyruvate → acetyl-CoA + CO2 + NADH in the mitochondrion. pyruvate dehydrogenase (EC 1.2.4.1, 1.8.1.4, 2.3.1.12), encoded by PDB1 [YBR221C] and PDA1 [YER178W] and LPD1 [YFL018C] and PDX1 [YGR193C] and LAT1 [YNL071W]. PMID 8433986.
- alpha-D-Glucose 6-phosphate ⇌ beta-D-Glucose 6-phosphate in the cytoplasm. alpha-D-Glucose 6-phosphate ketol-isomerase (EC 5.1.3.15), encoded by YMR099C. added after new annotation (PR #142)
- ATP + sedoheptulose 7-phosphate → ADP + H+ + sedoheptulose 1,7-bisphosphate in the cytoplasm. phosphofructokinase (s7p) (EC 2.7.1.11), encoded by PFK1 [YGR240C] and PFK2 [YMR205C].
- H2O + sedoheptulose 1,7-bisphosphate → phosphate + sedoheptulose 7-phosphate in the cytoplasm. sedoheptulose bisphosphatase (EC 3.1.3.37), encoded by SHB17 [YKR043C]. PMID 21663798, 22672422. model.S(610,855) curated (PR #222)